Path2Models BMID000000141517: Tryptophan metabolism
Organism: Francisella tularensis subsp. novicida (strain U112)
8 reactions and 7 genes.
The model assigns no subsystems; reactions are grouped by the KEGG pathway of their KEGG reaction, so a group may be only a fragment of its pathway. Arrows are two-way because the pipeline did not curate directions.

1. 3-(indol-3-yl)pyruvate carboxy-lyase [(2-indol-3-yl)acetaldehyde-forming] (MNXR3106_i), EC 4.1.1.43, 4.1.1.74
   H(+) + 3-(indol-3-yl)pyruvate <-> CO(2) + indole-3-acetaldehyde  (intracellular)
   Genes: FTN_0116 or MetaCyc_GC4M_116_MONOMER

2. 2-oxoadipate dehydrogenase complex (MNXR103_i), EC 1.2.1.52, 1.2.4.2, 1.8.1.4, 2.3.1.61
   CoA + 2-oxoadipate(2-) + NAD(+) <-> NADH(2-) + CO(2) + glutaryl-CoA(5-)  (intracellular)
   Genes: FTN_1635

3. (S)-3-Hydroxybutanoyl-CoA:NAD+ oxidoreductase (MNXR2899_i), EC 1.1.1.157, 1.1.1.211, 1.1.1.35
   H(+) + NADH(2-) + acetoacetyl-CoA(4-) <-> (S)-3-hydroxybutanoyl-CoA(4-) + NAD(+)  (intracellular)
   Genes: FTN_1438

4. Indole-3-acetaldehyde:NAD+ oxidoreductase (MNXR654_i), EC 1.2.1.3
   H2O + indole-3-acetaldehyde + NAD(+) <-> 2 H(+) + NADH(2-) + indole-3-acetate  (intracellular)
   Genes: FTN_0963 or MetaCyc_GC4M_962_MONOMER

5. 5-Hydroxyindoleacetaldehyde:NAD+ oxidoreductase (MNXR275_i), EC 1.2.1.3
   2 H(+) + NADH(2-) + (5-hydroxyindol-3-yl)acetate <-> (5-hydroxyindol-3-yl)acetaldehyde + H2O + NAD(+)  (intracellular)
   Genes: FTN_0963 or MetaCyc_GC4M_962_MONOMER

6. 5-hydroxyindoleacetaldehyde:oxygen oxidoreductase (MNXR274_i), EC 1.2.3.1
   H(+) + (5-hydroxyindol-3-yl)acetate + hydrogen peroxide <-> (5-hydroxyindol-3-yl)acetaldehyde + H2O + dioxygen  (intracellular)
   Genes: FTN_0963

7. R02670 (MNXR46091_i), EC 1.11.1.21, 1.11.1.6
   2 H(+) + 2 hydrogen peroxide + 2 superoxide + Cinnavalininate <-> 2 3-hydroxyanthranilate + 4 dioxygen  (intracellular)
   Genes: FTN_0633

8. R04293 (MNXR4558_i)
   H2O + quinolinate(2-) <-> cis,cis-2-amino-3-(3-oxoprop-1-enyl)but-2-enedioate  (intracellular)

Genes: FTN_1438, FTN_0116, MetaCyc_GC4M_116_MONOMER, FTN_1635, FTN_0963, MetaCyc_GC4M_962_MONOMER, FTN_0633